Cyanoamino acid metabolism in Ornithinibacillus contaminans
Subsystem of 694055.4 (emmamglass/ProbioticsAndWomensHealth), a genome-scale metabolic model of Ornithinibacillus contaminans. It holds 3 reactions and 4 genes.
The model file names no subsystems; reactions are grouped by the subsystem or pathway that their identifiers have in BiGG, VMH, KEGG or MetaCyc, so a group may be only a fragment of its pathway.
Identifiers like now:GBF35_11770 are KEGG genes, often of other species, which seem to stand in for this genome's matching genes.

1. (R)-Prunasin beta-D-glucohydrolase (rxn15343_c), EC 3.2.1.118
   H2O + (R)-Prunasin <-> Mandelonitrile + ALPHA-D-GLUCOSE  (cytosol)
   Genes: now:GBF35_11770 or noa:BKM31_32915

2. amygdalin beta-glucosidase (rxn15387_c), EC 3.2.1.117
   (R)-Prunasin + ALPHA-D-GLUCOSE <-> (R)-Amygdalin + H2O  (cytosol)
   Genes: now:GBF35_11770 or noa:BKM31_32915

3. (5-Glutamyl)-peptide:amino-acid 5-glutamyltransferase (rxn02791_c), EC 2.3.2.2
   L-3-Cyanoalanine + L-Glutamate <-> gamma-Glutamyl-beta-cyanoalanine + H2O  (cytosol)
   Genes: hpaz:K756_11830 or vil:CFK37_08285

Genes: now:GBF35_11770, noa:BKM31_32915, hpaz:K756_11830, vil:CFK37_08285